Path2Models BMID000000140435: Nicotinate and nicotinamide metabolism
Organism: Pseudomonas putida (strain F1 / ATCC 700007)
22 reactions and 34 genes.
The model assigns no subsystems; reactions are grouped by the KEGG pathway of their KEGG reaction, so a group may be only a fragment of its pathway. Arrows are two-way because the pipeline did not curate directions.

- fumarate(2-) ⇌ maleate(2-) in the intracellular. Maleate cis-trans-isomerase (EC 5.2.1.1), encoded by Pput_1895. KEGG R01087.
- H2O + maleamate ⇌ maleate(2-) + NH4(+) in the intracellular. maleamate amidohydrolase (EC 3.5.1.107), encoded by Pput_1896. KEGG R03540.
- H(+) + diphosphate(3-) + AMP + NAD(+) ⇌ NH4(+) + ATP + deamido-NAD(2-) in the intracellular. deamido-NAD+:ammonia ligase (AMP-forming) (EC 6.3.1.5, 6.3.5.1), encoded by Pput_4747 or MetaCyc_GI26_4838_MONOMER. KEGG R00189.
- H2O + deamido-NAD(2-) ⇌ 2 H(+) + AMP + nicotinate beta-D-ribonucleotide in the intracellular. Deamino-NAD+ nucleotidohydrolase (EC 3.6.1.22, 3.6.1.9), encoded by Pput_1809. KEGG R03004.
- 2 H(+) + 5-phosphoribosyl diphosphate + quinolinate(2-) ⇌ diphosphate(3-) + CO(2) + nicotinate beta-D-ribonucleotide in the intracellular. Nicotinate-nucleotide:pyrophosphate phosphoribosyltransferase (carboxylating) (EC 2.4.2.19), encoded by Pput_0810 or MetaCyc_GI26_837_MONOMER. KEGG R03348.
- 2 H(+) + NADH(2-) + dioxygen + 6-hydroxynicotinate ⇌ CO(2) + H2O + NAD(+) + pyridine-2,5-diol in the intracellular. 6-hydroxynicotinate,NADH:oxygen oxidoreductase (3-hydroxylating, decarboxylating) (EC 1.14.13.114), encoded by Pput_1893. KEGG R08764.
- H2O + NAD(+) ⇌ 2 H(+) + AMP + beta-nicotinamide D-ribonucleotide in the intracellular. NAD+ phosphohydrolase (EC 3.6.1.22, 3.6.1.9, 6.5.1.2), encoded by Pput_1809 or MetaCyc_GI26_1855_MONOMER or MetaCyc_GI26_4073_MONOMER. KEGG R00103.
- H(+) + ATP + beta-nicotinamide D-ribonucleotide ⇌ diphosphate(3-) + NAD(+) in the intracellular. ATP:nicotinamide-nucleotide adenylyltransferase (EC 2.7.7.1, 2.7.7.18), encoded by Pput_4685. KEGG R00137.
- H(+) + NADP(+) + ADP ⇌ ATP + NAD(+) in the intracellular. ATP:NAD+ 2'-phosphotransferase (EC 2.7.1.23), encoded by Pput_3730 or Pput_0173 or Pput_0174 or Pput_0175 or Pput_3591 or MetaCyc_GI26_610_MONOMER or MetaCyc_GI26_3792_MONOMER. KEGG R00104.
- NADPH + NAD(+) ⇌ NADH(2-) + NADP(+) in the intracellular. NADPH:NAD+ oxidoreductase (EC 1.6.1.1, 1.6.1.2), encoded by Pput_3591 or Pput_0173 or Pput_0174 or Pput_0175 or Pput_3730 or MetaCyc_GI26_173_MONOMER or MetaCyc_GI26_175_MONOMER or MetaCyc_GI26_3652_MONOMER. KEGG R00112.
- H(+) + H(+) + NADH(2-) + Iminoaspartate ⇌ L-aspartate(1-) + NAD(+) in the intracellular. L-aspartate:NAD+ oxidoreductase (deaminating) (EC 1.4.1.21), encoded by Pput_4295. KEGG R07410.
- H(+) + hydrogen peroxide + Iminoaspartate ⇌ dioxygen + L-aspartate(1-) in the intracellular. L-aspartate:oxygen oxidoreductase (EC 1.4.3.16), encoded by Pput_4295 or MetaCyc_GI26_4378_MONOMER. KEGG R00481.
- H(+) + H(+) + Iminoaspartate + NADPH ⇌ L-aspartate(1-) + NADP(+) in the intracellular. L-aspartate:NADP+ oxidoreductase (deaminating) (EC 1.4.1.21), encoded by Pput_4295. KEGG R07407.
- H2O + NADP(+) ⇌ NAD(+) + phosphate in the intracellular. NADP+ 2'-phosphohydrolase (EC 3.1.3.-), no gene assigned. KEGG R00118.
- H2O + ATP + deamido-NAD(2-) + L-glutamine zwitterion ⇌ H(+) + diphosphate(3-) + AMP + NAD(+) + L-glutamate in the intracellular. Deamido-NAD+:L-glutamine amido-ligase (AMP-forming) (EC 6.3.1.5, 6.3.5.1), encoded by Pput_4747. KEGG R00257.
- H(+) + nicotinate beta-D-ribonucleotide + ATP ⇌ diphosphate(3-) + deamido-NAD(2-) in the intracellular. ATP:nicotinamide-nucleotide adenylyltransferase (EC 2.7.7.1, 2.7.7.18), encoded by Pput_4685 or MetaCyc_GI26_4776_MONOMER. KEGG R03005.
- H(+) + nicotinate + 5-phosphoribosyl diphosphate ⇌ diphosphate(3-) + nicotinate beta-D-ribonucleotide in the intracellular. Nicotinate D-ribonucleotide:diphosphate phosphoribosyltransferase (EC 2.4.2.11), encoded by Pput_4746 or MetaCyc_GI26_4837_MONOMER. KEGG R01724.
- nicotinate beta-D-ribonucleotide + H2O ⇌ beta-D-ribosylnicotinate + phosphate in the intracellular. Nicotinate D-ribonucleotide phosphohydrolase (EC 3.1.3.5), encoded by Pput_3189 or Pput_4157 or Pput_4307. KEGG R03346.
- H2O + beta-nicotinamide D-ribonucleotide ⇌ beta-nicotinamide D-riboside + phosphate in the intracellular. Nicotinamide ribonucleotide phosphohydrolase (EC 3.1.3.5), encoded by Pput_3189 or Pput_4157 or Pput_4307 or MetaCyc_GI26_3237_MONOMER. KEGG R02323.
- H(+) + nicotinamide + beta-D-ribose ⇌ beta-nicotinamide D-riboside + H2O in the intracellular. N-ribosylnicotinamide ribohydrolase (EC 3.2.2.1, 3.2.2.3), encoded by Pput_3230. KEGG R01273.
- Iminoaspartate + glycerone phosphate ⇌ 2 H2O + quinolinate(2-) + phosphate in the intracellular. glycerone phosphate:iminosuccinate alkyltransferase (cyclizing) (EC 2.5.1.72), encoded by Pput_1260 or MetaCyc_GI26_1297_MONOMER. KEGG R04292.
- H2O + N-formylmaleamate ⇌ H(+) + formate + maleamate in the intracellular. N-formylmaleamic acid amidohydrolase (EC 3.5.1.106), encoded by Pput_1894. KEGG R09126.

Genes: Pput_1895, Pput_1809, Pput_4295, MetaCyc_GI26_4378_MONOMER, Pput_1260, MetaCyc_GI26_1297_MONOMER, Pput_0810, MetaCyc_GI26_837_MONOMER, Pput_1896, Pput_1893, Pput_3189, Pput_4157, Pput_4307, Pput_4685, MetaCyc_GI26_4776_MONOMER, Pput_4747, MetaCyc_GI26_4838_MONOMER, Pput_4746, MetaCyc_GI26_4837_MONOMER, MetaCyc_GI26_1855_MONOMER, MetaCyc_GI26_4073_MONOMER, MetaCyc_GI26_3237_MONOMER, Pput_3230, Pput_3730, Pput_0173, Pput_0174, Pput_0175, Pput_3591, MetaCyc_GI26_610_MONOMER, MetaCyc_GI26_3792_MONOMER, MetaCyc_GI26_173_MONOMER, MetaCyc_GI26_175_MONOMER, MetaCyc_GI26_3652_MONOMER, Pput_1894